Threonine and Lysine Metabolism in Staphylococcus pseudintermedius HKU10 03
Subsystem of EMBL GEMs Staphylococcus pseudintermedius HKU10 03, a genome-scale metabolic model of Staphylococcus pseudintermedius HKU10 03. It holds 13 reactions and 15 genes.
The model file names no subsystems; reactions are grouped by the subsystem or pathway that their identifiers have in BiGG, VMH, KEGG or MetaCyc, so a group may be only a fragment of its pathway.

1. Aspartate kinase, EC 2.7.2.4
   L-Aspartate + ATP <=> 4-Phospho-L-aspartate + ADP  (cytosol)
   Genes: WP_015729078.1

2. Aspartate-semialdehyde dehydrogenase, EC 1.2.1.11
   L-Aspartate 4-semialdehyde + NADP+ + Phosphate <=> 4-Phospho-L-aspartate + H+ + NADPH  (cytosol)
   Genes: P3U61_RS06785

3. Homoserine dehydrogenase (NADPH), EC 1.1.1.3
   L-Homoserine + NADP+ <=> L-Aspartate 4-semialdehyde + H+ + NADPH  (cytosol)
   Genes: P3U61_RS07010

4. Dihydrodipicolinate synthase
   L-Aspartate 4-semialdehyde + Pyruvate => 2,3-Dihydrodipicolinate + H+ + 2 H2O  (cytosol)
   Genes: dapA

5. Dihydrodipicolinate reductase (NADPH), EC 1.3.1.26
   2,3-Dihydrodipicolinate + H+ + NADPH => NADP+ + 2,3,4,5-Tetrahydrodipicolinate  (cytosol)
   Genes: WP_015729105.1

6. Tetrahydrodipicolinate succinylase, EC 2.3.1.117
   H2O + Succinyl-CoA + 2,3,4,5-Tetrahydrodipicolinate => CoA + N-Succinyl-2-L-amino-6-oxoheptanedioate  (cytosol)
   Genes: dapD or WP_014614496.1

7. Succinyldiaminopimelate transaminase, EC 2.6.1.17
   2-Oxoglutarate + N-Succinyl-LL-2,6-diaminoheptanedioate <=> L-Glutamate + N-Succinyl-2-L-amino-6-oxoheptanedioate  (cytosol)
   Genes: WP_014613203.1

8. Homoserine kinase, EC 2.7.1.39
   ATP + L-Homoserine => ADP + H+ + O-Phospho-L-homoserine  (cytosol)
   Genes: WP_015729081.1

9. Threonine synthase, EC 4.2.3.1
   H2O + O-Phospho-L-homoserine => Phosphate + L-Threonine  (cytosol)
   Genes: WP_015729080.1

10. Succinyl-diaminopimelate desuccinylase, EC 3.5.1.18
   H2O + N-Succinyl-LL-2,6-diaminoheptanedioate => LL-2,6-Diaminoheptanedioate + Succinate  (cytosol)
   Genes: WP_014612712.1 or WP_015729336.1

11. Diaminopimelate epimerase, EC 5.1.1.7
   LL-2,6-Diaminoheptanedioate <=> Meso-2,6-Diaminoheptanedioate  (cytosol)

12. Diaminopimelate decarboxylase, EC 4.1.1.20
   Meso-2,6-Diaminoheptanedioate + H+ => CO2 + L-Lysine  (cytosol)
   Genes: WP_015728695.1 or lysA

13. Lysine decarboxylase, EC 4.1.1.18
   H+ + L-Lysine => 1,5-Diaminopentane + CO2  (cytosol)
   Genes: WP_015728587.1

Genes: P3U61_RS06785, WP_015729078.1, WP_015728695.1, lysA, WP_015729105.1, dapA, P3U61_RS07010, WP_015729081.1, WP_015728587.1, WP_014612712.1, WP_015729336.1, WP_014613203.1, dapD, WP_014614496.1, WP_015729080.1